One subsystem of Path2Models BMID000000140234, a genome-scale metabolic model of Variovorax paradoxus (strain S110): 19 reactions and 20 genes.
The model assigns no subsystems; reactions are grouped by the KEGG pathway of their KEGG reaction, so a group may be only a fragment of its pathway. Arrows are two-way because the pipeline did not curate directions.

reaction | equation | compartment | EC | gene rule | PMID
S-adenosyl-L-methionine:3-polyprenylcatechol 1-O-methyltransferase | H(+) + S-adenosyl-L-homocysteine + 2-Polyprenyl-6-methoxyphenol ⇌ S-adenosyl-L-methionine + 2-Polyprenyl-6-hydroxyphenol | intracellular | 2.1.1.222 | Vapar_1622 or Vapar_5736 | -
2-polyprenylphenol,NADPH:oxygen oxidoreductase (6-hydroxylating) | H2O + NADP(+) + 2-Polyprenyl-6-hydroxyphenol ⇌ H(+) + dioxygen + 2-Polyprenylphenol + NADPH | intracellular | - | Vapar_4126 | -
R04987 | 3-(all-trans-octaprenyl)benzene-1,2-diol + H2O + NADP(+) ⇌ H(+) + 2-octaprenylphenol + dioxygen + NADPH | intracellular | 1.14.13.- | Vapar_4126 | -
4-Hydroxyphenylpyruvate:oxygen oxidoreductase (hydroxylating,decarboxylating) | CO(2) + homogentisate ⇌ 3-(4-hydroxyphenyl)pyruvate + dioxygen | intracellular | 1.13.11.27 | Vapar_3320 or Vapar_4766 | -
L-tyrosine:2-oxoglutarate aminotransferase | 2-oxoglutarate + L-tyrosine zwitterion ⇌ 3-(4-hydroxyphenyl)pyruvate + L-glutamate | intracellular | 2.6.1.1, 2.6.1.5, 2.6.1.57, 2.6.1.9 | Vapar_0312 or Vapar_5800 or Vapar_6360 or Vapar_1167 or Vapar_1479 or Vapar_2556 or Vapar_2139 | -
R08775 | H2O + NADP(+) + 2-Polyprenyl-3-methyl-5-hydroxy-6-methoxy-1,4-benzoquinone ⇌ H(+) + dioxygen + NADPH + 2-Polyprenyl-3-methyl-6-methoxy-1,4-benzoquinone | intracellular | 1.14.13.- | Vapar_1087 | -
R08774 | S-adenosyl-L-homocysteine + 2-Polyprenyl-3-methyl-6-methoxy-1,4-benzoquinone ⇌ S-adenosyl-L-methionine + 2-Polyprenyl-6-methoxy-1,4-benzoquinone | intracellular | 2.1.1.201 | Vapar_2682 or Vapar_4129 | -
S-adenosyl-L-methionine:3-(all-trans-octaprenyl)benzene-1,2-diol 2-O-methyltransferase | H(+) + 2-methoxy-6-(all-trans-octaprenyl)phenol + S-adenosyl-L-homocysteine ⇌ S-adenosyl-L-methionine + 3-(all-trans-octaprenyl)benzene-1,2-diol | intracellular | 2.1.1.222, 2.1.1.64 | Vapar_1622 or Vapar_5736 | -
R08781 | S-adenosyl-L-homocysteine + Ubiquinone ⇌ S-adenosyl-L-methionine + 2-Polyprenyl-3-methyl-5-hydroxy-6-methoxy-1,4-benzoquinone | intracellular | 2.1.1.114, 2.1.1.64 | Vapar_1622 or Vapar_5736 | -
R05614 | H(+) + S-adenosyl-L-homocysteine + Ubiquinone-8 ⇌ S-adenosyl-L-methionine + 5-hydroxy-6-methoxy-3-methyl-2-octaprenyl-1,4-benzoquinone | intracellular | 2.1.1.64 | Vapar_1622 or Vapar_5736 | -
R06859 | H(+) + Phylloquinone + S-adenosyl-L-homocysteine ⇌ S-adenosyl-L-methionine + demethylphylloquinone | intracellular | 2.1.1.163 | Vapar_2682 or Vapar_4129 | -
S-adenosyl-L-methione:demethylmenaquinone methyltransferase | H(+) + S-adenosyl-L-homocysteine + Menaquinone ⇌ S-adenosyl-L-methionine + 2-Demethylmenaquinone | intracellular | 2.1.1.163 | Vapar_2682 or Vapar_4129 | -
methyltransferase | H(+) + S-adenosyl-L-homocysteine + 2-Octaprenyl-3-methyl-6-methoxy-1,4-benzoquinone ⇌ S-adenosyl-L-methionine + 6-methoxy-2-octaprenyl-1,4-benzoquinone | intracellular | 2.1.1.163, 2.1.1.201 | Vapar_2682 or Vapar_4129 | -
R04984 | H(+) + H2O + NADP(+) + 2-Hexaprenyl-3-methyl-5-hydroxy-6-methoxy-1,4-benzoquinone ⇌ H(+) + dioxygen + NADPH + 2-Hexaprenyl-3-methyl-6-methoxy-1,4-benzoquinone | intracellular | 1.14.13.- | Vapar_1087 | -
4-Hydroxybenzoyl-CoA hydrolase | H2O + 4-hydroxybenzoyl-CoA(4-) ⇌ H(+) + CoA + 4-hydroxybenzoate | intracellular | 3.1.2.23 | Vapar_0657 or Vapar_1512 or Vapar_3916 | -
Polyisopentenylpyrolinate:4-hydroxybenzoate nonaprenyltransferase | H(+) + diphosphate(3-) + 4-Hydroxy-3-polyprenylbenzoate ⇌ 4-hydroxybenzoate + all-trans-Polyprenyl diphosphate | intracellular | 2.5.1.-, 2.5.1.39 | Vapar_5064 | -
all-trans-octaprenyl-diphosphate:4-hydroxybenzoate 3-octaprenyltransferase | 4-hydroxybenzoate + all-trans-Octaprenyl diphosphate ⇌ diphosphate(3-) + 4-hydroxy-3-octaprenylbenzoate | intracellular | 2.5.1.-, 2.5.1.39 | Vapar_5064 | -
NADH:menaquinone oxidoreductase | H(+) + NADH(2-) + Menaquinone ⇌ NAD(+) + Menaquinol | intracellular | 1.6.5.2 | Vapar_2044 | -
NADH:phylloquinone oxidoreductase | H(+) + NADH(2-) + Phylloquinone ⇌ phyllohydroquinone + NAD(+) | intracellular | 1.6.5.2 | Vapar_2044 | -

Subsystem: Ubiquinone and other terpenoid-quinone biosynthesis